Galactose metabolism in Homo sapiens
Subsystem of ecModel_batch (SysBioChalmers/EnzymeConstrained_humanModels), a genome-scale metabolic model of Homo sapiens. It holds 50 reactions and 21 genes.

1. (arm) (arm_HMR_4303)
   H2O + sucrose → pmet_HMR_4303  (extracellular)
   Genes: GAA or GANC

2. (No1) (HMR_4303No1)
   3.2873e-07 prot_P10253 + pmet_HMR_4303 → fructose + glucose  (extracellular)
   Genes: GAA

3. (No2) (HMR_4303No2)
   3.2873e-07 prot_Q8TET4 + pmet_HMR_4303 → fructose + glucose  (extracellular)
   Genes: GANC

4. (arm) (arm_HMR_4416)
   galactosylglycerol + H2O → pmet_HMR_4416  (extracellular)
   Genes: GLA or GLB1 or RPL36A

5. (No1) (HMR_4416No1)
   pmet_HMR_4416 + 2.7778e-11 prot_P06280 → galactose + glycerol  (extracellular)
   Genes: GLA

6. (No2) (HMR_4416No2)
   pmet_HMR_4416 + 1.9069e-06 prot_P16278 → galactose + glycerol  (extracellular)
   Genes: GLB1

7. (No3) (HMR_4416No3)
   pmet_HMR_4416 + 2.7778e-11 prot_P83881 → galactose + glycerol  (extracellular)
   Genes: RPL36A

8. (arm) (arm_HMR_7674)
   glucose + UDP-galactose → pmet_HMR_7674  (Golgi apparatus)
   Genes: B4GALT1 or B4GALT2

9. (No1) (HMR_7674No1)
   pmet_HMR_7674 [Golgi apparatus] + 5.4616e-08 prot_P15291 [extracellular] → H+ [Golgi apparatus] + lactose [Golgi apparatus] + UDP [Golgi apparatus]
   Genes: B4GALT1

10. (No2) (HMR_7674No2)
   pmet_HMR_7674 [Golgi apparatus] + 5.4616e-08 prot_O60909 [extracellular] → H+ [Golgi apparatus] + lactose [Golgi apparatus] + UDP [Golgi apparatus]
   Genes: B4GALT2

11. (No1) (HMR_8761No1)
   ATP [cytosol] + D-tagatose [cytosol] + 2.5025e-05 prot_P50053 [extracellular] → ADP [cytosol] + D-tagatose-6-phosphate [cytosol] + H+ [cytosol]
   Genes: KHK

12. (arm) (arm_HMR_4775)
   D-tagatose-6-phosphate + ITP → pmet_HMR_4775  (cytosol)
   Genes: PFKP or PFKL or PFKM

13. (No1) (HMR_4775No1)
   7.7809e-07 prot_Q01813 [extracellular] + pmet_HMR_4775 [cytosol] → H+ [cytosol] + IDP [cytosol] + tagatose-1,6-bisphosphate [cytosol]
   Genes: PFKP

14. (reversible) (arm) (arm_HMR_4775_REV)
   H+ + IDP + tagatose-1,6-bisphosphate → pmet_HMR_4775_REV  (cytosol)
   Genes: PFKP or PFKL or PFKM

15. (reversible) (No1) (HMR_4775_REVNo1)
   7.7809e-07 prot_Q01813 [extracellular] + pmet_HMR_4775_REV [cytosol] → D-tagatose-6-phosphate [cytosol] + ITP [cytosol]
   Genes: PFKP

16. (arm) (arm_HMR_8762)
   D-tagatose-6-phosphate → pmet_HMR_8762  (cytosol)
   Genes: ALDOC or ALDOA or LOC112694756

17. (No1) (HMR_8762No1)
   4.6529e-06 prot_P09972 [extracellular] + pmet_HMR_8762 [cytosol] → DHAP [cytosol] + glyceraldehyde [cytosol]
   Genes: ALDOC

18. (reversible) (arm) (arm_HMR_8762_REV)
   DHAP + glyceraldehyde → pmet_HMR_8762_REV  (cytosol)
   Genes: ALDOC or ALDOA or LOC112694756

19. (reversible) (No1) (HMR_8762_REVNo1)
   4.6529e-06 prot_P09972 [extracellular] + pmet_HMR_8762_REV [cytosol] → D-tagatose-6-phosphate [cytosol]
   Genes: ALDOC

20. (reversible) (arm) (arm_HMR_4774_REV)
   CTP + D-tagatose-6-phosphate → pmet_HMR_4774_REV  (cytosol)
   Genes: PFKP or PFKL or PFKM

21. (reversible) (No1) (HMR_4774_REVNo1)
   7.7809e-07 prot_Q01813 [extracellular] + pmet_HMR_4774_REV [cytosol] → CDP [cytosol] + H+ [cytosol] + tagatose-1,6-bisphosphate [cytosol]
   Genes: PFKP

22. (arm) (arm_HMR_4774)
   CDP + H+ + tagatose-1,6-bisphosphate → pmet_HMR_4774  (cytosol)
   Genes: PFKP or PFKL or PFKM

23. (No1) (HMR_4774No1)
   7.7809e-07 prot_Q01813 [extracellular] + pmet_HMR_4774 [cytosol] → CTP [cytosol] + D-tagatose-6-phosphate [cytosol]
   Genes: PFKP

24. (No2) (HMR_4774No2)
   7.7809e-07 prot_P17858 [extracellular] + pmet_HMR_4774 [cytosol] → CTP [cytosol] + D-tagatose-6-phosphate [cytosol]
   Genes: PFKL

25. (No3) (HMR_4774No3)
   7.7809e-07 prot_P08237 [extracellular] + pmet_HMR_4774 [cytosol] → CTP [cytosol] + D-tagatose-6-phosphate [cytosol]
   Genes: PFKM

26. (reversible) (No2) (HMR_4774_REVNo2)
   7.7809e-07 prot_P17858 [extracellular] + pmet_HMR_4774_REV [cytosol] → CDP [cytosol] + H+ [cytosol] + tagatose-1,6-bisphosphate [cytosol]
   Genes: PFKL

27. (reversible) (No3) (HMR_4774_REVNo3)
   7.7809e-07 prot_P08237 [extracellular] + pmet_HMR_4774_REV [cytosol] → CDP [cytosol] + H+ [cytosol] + tagatose-1,6-bisphosphate [cytosol]
   Genes: PFKM

28. (reversible) (No2) (HMR_8762_REVNo2)
   4.6529e-06 prot_P04075 [extracellular] + pmet_HMR_8762_REV [cytosol] → D-tagatose-6-phosphate [cytosol]
   Genes: ALDOA

29. (No2) (HMR_8762No2)
   4.6529e-06 prot_P04075 [extracellular] + pmet_HMR_8762 [cytosol] → DHAP [cytosol] + glyceraldehyde [cytosol]
   Genes: ALDOA

30. (reversible) (No2) (HMR_4775_REVNo2)
   7.7809e-07 prot_P17858 [extracellular] + pmet_HMR_4775_REV [cytosol] → D-tagatose-6-phosphate [cytosol] + ITP [cytosol]
   Genes: PFKL

31. (reversible) (No3) (HMR_4775_REVNo3)
   7.7809e-07 prot_P08237 [extracellular] + pmet_HMR_4775_REV [cytosol] → D-tagatose-6-phosphate [cytosol] + ITP [cytosol]
   Genes: PFKM

32. (No2) (HMR_4775No2)
   7.7809e-07 prot_P17858 [extracellular] + pmet_HMR_4775 [cytosol] → H+ [cytosol] + IDP [cytosol] + tagatose-1,6-bisphosphate [cytosol]
   Genes: PFKL

33. (No3) (HMR_4775No3)
   7.7809e-07 prot_P08237 [extracellular] + pmet_HMR_4775 [cytosol] → H+ [cytosol] + IDP [cytosol] + tagatose-1,6-bisphosphate [cytosol]
   Genes: PFKM

34. Ketohexokinase (D-Tagatose) (No1) (KHK3No1)
   ATP [cytosol] + D-tagatose [cytosol] + 2.5025e-05 prot_P50053 [extracellular] → ADP [cytosol] + H+ [cytosol] + D-Tagatose 1-Phosphate [cytosol]
   Genes: KHK

35. (No1) (HMR_3944No1)
   glucose-1-phosphate [cytosol] + H+ [cytosol] + UTP [cytosol] + 2.9728e-06 prot_Q16851 [extracellular] → PPi [cytosol] + UDP-glucose [cytosol]
   Genes: UGP2

36. (No1) (HMR_4132No1)
   galactose-1-phosphate [cytosol] + UDP-glucose [cytosol] + 2.8345e-06 prot_P07902 [extracellular] → glucose-1-phosphate [cytosol] + UDP-galactose [cytosol]
   Genes: GALT

37. (No1) (HMR_4131No1)
   glucose-1-phosphate [cytosol] + UDP-galactose [cytosol] + 9.8155e-07 prot_P07902 [extracellular] → alpha-D-galactose-1-phosphate [cytosol] + UDP-glucose [cytosol]
   Genes: GALT

38. (No1) (HMR_8767No1)
   alpha-D-galactose-1-phosphate [cytosol] + H+ [cytosol] + UTP [cytosol] + 2.8345e-06 prot_P07902 [extracellular] → PPi [cytosol] + UDP-galactose [cytosol]
   Genes: GALT

39. (No1) (HMR_4128No1)
   UDP-galactose [cytosol] + 4.4587e-09 prot_Q14376 [extracellular] → UDP-glucose [cytosol]
   Genes: GALE

40. (reversible) (No1) (HMR_4128_REVNo1)
   UDP-glucose [cytosol] + 4.4587e-09 prot_Q14376 [extracellular] → UDP-galactose [cytosol]
   Genes: GALE

41. (reversible) (No1) (HMR_4131_REVNo1)
   alpha-D-galactose-1-phosphate [cytosol] + UDP-glucose [cytosol] + 2.8345e-06 prot_P07902 [extracellular] → glucose-1-phosphate [cytosol] + UDP-galactose [cytosol]
   Genes: GALT

42. (arm) (arm_HMR_4130)
   ATP + galactose → pmet_HMR_4130  (cytosol)
   Genes: GALK1 or GALK2

43. (No1) (HMR_4130No1)
   pmet_HMR_4130 [cytosol] + 3.1928e-05 prot_P51570 [extracellular] → ADP [cytosol] + alpha-D-galactose-1-phosphate [cytosol] + H+ [cytosol]
   Genes: GALK1

44. (No2) (HMR_4130No2)
   pmet_HMR_4130 [cytosol] + 0.00011111 prot_Q01415 [extracellular] → ADP [cytosol] + alpha-D-galactose-1-phosphate [cytosol] + H+ [cytosol]
   Genes: GALK2

45. (arm) (arm_HMR_4414)
   ATP + galactose → pmet_HMR_4414  (cytosol)
   Genes: GALK1 or GALK2 or FAM227B

46. (No1) (HMR_4414No1)
   3.1928e-05 prot_P51570 [extracellular] + pmet_HMR_4414 [cytosol] → ADP [cytosol] + galactose-1-phosphate [cytosol] + H+ [cytosol]
   Genes: GALK1

47. (No2) (HMR_4414No2)
   0.00011111 prot_Q01415 [extracellular] + pmet_HMR_4414 [cytosol] → ADP [cytosol] + galactose-1-phosphate [cytosol] + H+ [cytosol]
   Genes: GALK2

48. (No3) (HMR_4414No3)
   pmet_HMR_4414 [cytosol] + 3.1928e-05 prot_Q96M60 [extracellular] → ADP [cytosol] + galactose-1-phosphate [cytosol] + H+ [cytosol]
   Genes: FAM227B

49. (No1) (HMR_8766No1)
   galactose [cytosol] + H+ [cytosol] + NADPH [cytosol] + 1.9425e-06 prot_P15121 [extracellular] → galactitol [cytosol] + NADP+ [cytosol]
   Genes: AKR1B1

50. (reversible) (No1) (HMR_8766_REVNo1)
   galactitol [cytosol] + NADP+ [cytosol] + 1.9425e-06 prot_P15121 [extracellular] → galactose [cytosol] + H+ [cytosol] + NADPH [cytosol]
   Genes: AKR1B1

Genes: UGP2, GALE, GALK1, GALK2, GALT, GAA, GANC, FAM227B, GLA, GLB1, RPL36A, PFKP, PFKL, PFKM, B4GALT1, B4GALT2, KHK, ALDOC, ALDOA, LOC112694756, AKR1B1